One subsystem of Path2Models BMID000000142664, a genome-scale metabolic model of Chlamydia trachomatis F/SW5: 1 reaction and 1 gene.
The model assigns no subsystems; reactions are grouped by the KEGG pathway of their KEGG reaction, so a group may be only a fragment of its pathway. Arrows are two-way because the pipeline did not curate directions.

reaction | equation | compartment | EC | gene rule | PMID
delta2-isopentenyl-diphosphate:tRNA isopentenyltransferase | Dimethylallyl diphosphate + polynucleotide <=> diphosphate(3-) + tRNA containing 6-isopentenyladenosine | intracellular | 2.5.1.75, 2.5.1.8 | FSW5_7781 | -

Subsystem: Zeatin biosynthesis